Lactobacillus casei strain 867_LCAS (Tjmoutinho/Lactobacillus): Starch and sucrose metabolism
Organism: Lacticaseibacillus casei
12 reactions and 13 genes.
The model file names no subsystems; reactions are grouped by the subsystem or pathway that their identifiers have in BiGG, VMH, KEGG or MetaCyc, so a group may be only a fragment of its pathway.

- ATP + Glucose-1-phosphate <=> PPi + ADPglucose in the cytosol. ATP:alpha-D-glucose-1-phosphate adenylyltransferase (EC 2.7.7.27), encoded by 1582__SBML_DOT#SBML_DOT__peg_._2967 and 1582__SBML_DOT#SBML_DOT__peg_._2968.
- Phosphate + TRHL <=> D-Glucose + beta-D-Glucose 1-phosphate in the cytosol. alpha,alpha-Trehalose:orthophosphate beta-D-glucosyltransferase (EC 2.4.1.64), encoded by 1582__SBML_DOT#SBML_DOT__peg_._2205.
- Phosphate + Maltose <=> D-Glucose + beta-D-Glucose 1-phosphate in the cytosol. Maltose:phosphate 1-beta-D-glucosyltransferase (EC 2.4.1.8), encoded by 1582__SBML_DOT#SBML_DOT__peg_._2205.
- H2O + Trehalose 6-phosphate <=> D-Glucose + D-glucose-6-phosphate in the cytosol. alpha,alpha-Trehalose-6-phosphate phosphoglucohydrolase (EC 3.2.1.122, 3.2.1.93), encoded by 1582__SBML_DOT#SBML_DOT__peg_._1210 or 1582__SBML_DOT#SBML_DOT__peg_._1280.
- H2O + Amylotriose <=> D-Glucose + Maltose in the cytosol. Maltodextrin glucosidase (maltotriose) (EC 2.4.1.8, 3.2.1.20), encoded by 1582__SBML_DOT#SBML_DOT__peg_._3035.
- H2O + TRHL <=> 2 D-Glucose in the cytosol. alpha,alpha-Trehalose glucohydrolase (EC 3.2.1.28), encoded by 1582__SBML_DOT#SBML_DOT__peg_._1862.
- H2O + Maltose => 2 D-Glucose in the cytosol. maltose glucohydrolase (EC 3.2.1.20), encoded by 1582__SBML_DOT#SBML_DOT__peg_._3035 or 1582__SBML_DOT#SBML_DOT__peg_._1208 or 1582__SBML_DOT#SBML_DOT__peg_._1461.
- beta-D-Glucose 1-phosphate <=> beta-D-Glucose 6-phosphate in the cytosol. beta-D-Glucose 1-phosphate 1,6-phosphomutase (EC 5.4.2.6), encoded by 1582__SBML_DOT#SBML_DOT__peg_._2206 or 1582__SBML_DOT#SBML_DOT__peg_._2206.
- H2O + CELB => 2 beta-D-Glucose in the cytosol. cellobiose glucohydrolase (EC 3.2.1.21), encoded by 1582__SBML_DOT#SBML_DOT__peg_._1676.
- H+ + Glucose-1-phosphate + 1,3-Bisphospho-D-glycerate <=> 3-Phosphoglycerate + alpha-D-glucose-1,6-biphosphate in the cytosol. 3-phospho-D-glyceroyl-phosphate:alpha-D-glucose-1-phosphate 6-phosphotransferase (EC 2.7.1.106), encoded by 1582__SBML_DOT#SBML_DOT__peg_._499.
- H2O + maltose-6-phosphate => D-Glucose + D-glucose-6-phosphate in the cytosol. Maltose-6'-phosphate 6-phosphoglucohydrolase (EC 3.2.1.122), encoded by 1582__SBML_DOT#SBML_DOT__peg_._1775.
- H2O + CELB => 2 D-Glucose in the cytosol. cellobiose glucohydrolase (EC 3.2.1.21, 3.2.1.74), encoded by 1582__SBML_DOT#SBML_DOT__peg_._1676.

Genes: 1582__SBML_DOT#SBML_DOT__peg_._3035, 1582__SBML_DOT#SBML_DOT__peg_._1208, 1582__SBML_DOT#SBML_DOT__peg_._1461, 1582__SBML_DOT#SBML_DOT__peg_._2967, 1582__SBML_DOT#SBML_DOT__peg_._2968, 1582__SBML_DOT#SBML_DOT__peg_._2205, 1582__SBML_DOT#SBML_DOT__peg_._1676, 1582__SBML_DOT#SBML_DOT__peg_._499, 1582__SBML_DOT#SBML_DOT__peg_._2206, 1582__SBML_DOT#SBML_DOT__peg_._1210, 1582__SBML_DOT#SBML_DOT__peg_._1280, 1582__SBML_DOT#SBML_DOT__peg_._1775, 1582__SBML_DOT#SBML_DOT__peg_._1862